One subsystem of manualGapfilling (sysbiolux/ISB705MetabolicNetworkModeling), a genome-scale metabolic model of Arabidopsis thaliana: 8 reactions and 5 genes.

- ATP_c + Thiamin_c → AMP_c + Thiamin diphosphate_c in the unknownCompartment3. thiamin pyrophosphokinase, putative, no gene assigned. GENE_LIST:
Gene Name:
Enzyme Name: thiamin pyrophosphokinase, putative
EC: 2.7.6.2
- H2O_c + Thiamin diphosphate_c → Orthophosphate_c + Thiamin monophosphate in the unknownCompartment3. apyrase (APY1), encoded by APY1 or APY2. GENE_LIST: AT3G04080 AT5G18280
Gene Name:
Enzyme Name: apyrase (APY1)
EC: 3.6.1.15
- ATP_c + Thiamin diphosphate_c → ADP_c + Thiamin triphosphate in the unknownCompartment3. thiamin pyrophosphokinase, putative, no gene assigned. GENE_LIST:
Gene Name:
Enzyme Name: thiamin pyrophosphokinase, putative
EC: 2.7.4.15
- Aminoimidazole ribotide → 4-Amino-5-hydroxymethyl-2-methylpyrimidine in the unknownCompartment3. thiamine biosynthesis family protein / thiC family protein, no gene assigned. GENE_LIST:
Gene Name:
Enzyme Name: thiamine biosynthesis family protein / thiC family protein
EC:
- 5-(2-Hydroxyethyl)-4-methylthiazole + ATP_c → 4-Methyl-5-(2-phosphoethyl)-thiazole + ADP_c in the unknownCompartment3. hydroxyethylthiazole kinase family protein, encoded by AT3G24030. GENE_LIST: AT3G24030
Gene Name:
Enzyme Name: hydroxyethylthiazole kinase family protein
EC: 2.7.1.50
- 2-Methyl-4-amino-5-hydroxymethylpyrimidine diphosphate + 4-Methyl-5-(2-phosphoethyl)-thiazole → Pyrophosphate_c + Thiamin monophosphate in the unknownCompartment3. thiamin biosynthesis protein, putative, encoded by TH1. GENE_LIST: AT1G22940
Gene Name:
Enzyme Name: thiamin biosynthesis protein, putative
EC: 2.5.1.3
- 4-Amino-2-methyl-5-phosphomethylpyrimidine + ATP_c → 2-Methyl-4-amino-5-hydroxymethylpyrimidine diphosphate + ADP_c in the unknownCompartment3. thiamin biosynthesis protein, putative, encoded by TH1. GENE_LIST: AT1G22940
Gene Name:
Enzyme Name: thiamin biosynthesis protein, putative
EC: 2.5.1.3
- C15811 + L-Cysteine → C15812 + L-Alanine_c in the unknownCompartment3. ATNFS1/ATNIFS1/NFS1/NIFS1 (ARABIOPSIS THALIANA NITROGEN FIXATION S HOMOLOG 1); cysteine desulfurase/ transaminase, encoded by NFS1. GENE_LIST: AT5G65720
Gene Name: ATNFS1/ATNIFS1/NFS1/NIFS1
Enzyme Name: ATNFS1/ATNIFS1/NFS1/NIFS1 (ARABIOPSIS THALIANA NITROGEN FIXATION S HOMOLOG 1); cysteine desulfurase/ transaminase
EC: 2.8.1.7

Genes: APY1, APY2, TH1, AT3G24030, NFS1

Subsystem: Thiamine metabolism